Klebsiella_aerogenes_MODEL (pavan-kumar-s/community_modelling): Amino sugar and nucleotide sugar metabolism
Organism: Klebsiella aerogenes
19 reactions and 17 genes.
The model file names no subsystems; reactions are grouped by the subsystem or pathway that their identifiers have in BiGG, VMH, KEGG or MetaCyc, so a group may be only a fragment of its pathway.

1. N-Acetylneuraminate pyruvate-lyase (N-acetyl-D-mannosamine-forming), EC 4.1.3.3, 5.1.3.8, 2.7.1.59, 4.2.1.66
   Neu5Ac <-> Pyruvate + N-Acetyl-D-mannosamine  (cytosol)
   Genes: Klebsiella_aerogenes.CDS.1967

2. ATP:N-acyl-D-mannosamine 6-phosphotransferase, EC 2.7.1.60
   ATP + N-Acetyl-D-mannosamine -> ADP + H+ + N-Acetylmannosamine 6-phosphate  (cytosol)
   Genes: Klebsiella_aerogenes.CDS.1964

3. N-Acetyl-D-glucosamine 6-phosphate 2-epimerase, EC 5.1.3.9
   N-Acetyl-D-glucosamine 6-phosphate <-> N-Acetylmannosamine 6-phosphate  (cytosol)
   Genes: Klebsiella_aerogenes.CDS.1965

4. N-acetylmuramate 6-phosphate hydro-lyase (N-acetyl-D-glucosamine 6-phosphate forming), EC 4.2.1.126
   H2O + MurNAc 6-phosphate <-> H+ + D-Lactate + N-Acetyl-D-glucosamine 6-phosphate  (cytosol)
   Genes: Klebsiella_aerogenes.CDS.3864

5. N-Acetyl-D-glucosamine-6-phosphate amidohydrolase, EC 3.5.1.25
   H2O + N-Acetyl-D-glucosamine 6-phosphate <-> Acetate + D-Glucosamine phosphate  (cytosol)
   Genes: Klebsiella_aerogenes.CDS.2730 or Klebsiella_aerogenes.CDS.2178

6. D-glucosamine-6-phosphate aminohydrolase (ketol isomerizing), EC 3.5.99.6
   H2O + D-Glucosamine phosphate -> NH3 + D-fructose-6-phosphate  (cytosol)
   Genes: Klebsiella_aerogenes.CDS.2731

7. D-Glucosamine 1-phosphate 1,6-phosphomutase, EC 5.4.2.10
   D-Glucosamine1-phosphate <-> D-Glucosamine phosphate  (cytosol)
   Genes: Klebsiella_aerogenes.CDS.2213

8. chitobiose N-acetylglucosaminohydrolase, EC 3.2.1.52
   H2O + Chitobiose -> 2 N-Acetyl-D-glucosamine  (cytosol)
   Genes: Klebsiella_aerogenes.CDS.3367 and Klebsiella_aerogenes.CDS.4582

9. ATP:N-acetyl-D-glucosamine 6-phosphotransferase, EC 2.7.1.59
   ATP + N-Acetyl-D-glucosamine -> ADP + H+ + N-Acetyl-D-glucosamine 6-phosphate  (cytosol)
   Genes: Klebsiella_aerogenes.CDS.4570

10. rxn07473, EC 1.1.1.305
   NAD + UDPglucuronate -> NADH + CO2 + UDP-L-Ara4O  (cytosol)
   Genes: Klebsiella_aerogenes.CDS.3558

11. rxn07474, EC 2.6.1.92, 2.6.1.87
   L-Glutamate + UDP-L-Ara4O <-> 2-Oxoglutarate + UDP-L-Ara4N  (cytosol)
   Genes: Klebsiella_aerogenes.CDS.3556

12. rxn07475, EC 2.1.2.13
   10-Formyltetrahydrofolate + UDP-L-Ara4N <-> H+ + Tetrahydrofolate + UDP-L-Ara4FN  (cytosol)
   Genes: Klebsiella_aerogenes.CDS.3558

13. Acetyl-CoA:D-glucosamine-1-phosphate N-acetyltransferase, EC 2.3.1.157
   Acetyl-CoA + D-Glucosamine1-phosphate -> CoA + H+ + N-Acetyl-D-glucosamine1-phosphate  (cytosol)
   Genes: Klebsiella_aerogenes.CDS.3954

14. UTP:N-acetyl-alpha-D-glucosamine-1-phosphate uridylyltransferase, EC 2.7.7.23
   UTP + N-Acetyl-D-glucosamine1-phosphate -> PPi + UDP-N-acetylglucosamine  (cytosol)
   Genes: Klebsiella_aerogenes.CDS.3954

15. UDP-N-acetyl-D-glucosamine 2-epimerase, EC 5.1.3.14, 3.2.1.183
   H2O + UDP-N-acetylglucosamine -> UDP + N-Acetyl-D-mannosamine  (cytosol)
   Genes: Klebsiella_aerogenes.CDS.4657

16. UDP-N-acetyl-D-glucosamine 2-epimerase, EC 5.1.3.14
   UDP-N-acetylglucosamine <-> UDP-N-acetyl-D-mannosamine  (cytosol)
   Genes: Klebsiella_aerogenes.CDS.4657

17. UDP-N-acetyl-D-mannosamine:NAD+ 1-oxidoreductase, EC 1.1.1.336, 1.1.1.-
   H2O + 2 NAD + UDP-N-acetyl-D-mannosamine <-> 2 NADH + 3 H+ + UDP-N-acetyl-D-mannosaminouronate  (cytosol)
   Genes: Klebsiella_aerogenes.CDS.4658

18. Phosphoenolpyruvate:UDP-N-acetyl-D-glucosamine 1-carboxyvinyl-transferase, EC 2.5.1.7
   UDP-N-acetylglucosamine + Phosphoenolpyruvate -> Phosphate + UDP-N-acetylglucosamine enolpyruvate  (cytosol)
   Genes: Klebsiella_aerogenes.CDS.2227

19. UDP-N-acetylmuramate:NADP+ oxidoreductase, EC 1.3.1.98, 1.1.1.158
   UDP-N-acetylglucosamine enolpyruvate + NADPH + H+ -> UDP-MurNAc + NADP  (cytosol)